# Homologous recombination - Bdellovibrio bacteriovorus W
KEGG pathway bbw03440
Organism: Bdellovibrio bacteriovorus W (Prokaryotes > Bacteria > Bdellovibrionota > Bdellovibrio)
The steps and any description are KEGG's general ones. This genome's genes are matched to them by orthology.
Class: Genetic Information Processing > Replication and repair

Genes:
* BDW_08310: single-strand DNA-specific exonuclease [K07462; EC 3.1.-.-]
* BDW_05405: single-strand binding protein [K03111]
* BDW_00015: DNA repair and genetic recombination protein [K03629]
* BDW_11245: hypothetical protein [K03584]
* BDW_13535: DNA repair and genetic recombination protein [K06187]
* BDW_01775: recombinase [K03553]
* BDW_02740: DNA polymerase I [K02335; EC 2.7.7.7]
* BDW_09180: Holliday junction DNA helicase RuvA [K03550]
* BDW_09175: Holliday junction DNA helicase RuvB [K03551; EC 5.6.2.4]
* BDW_09185: crossover junction endodeoxyribonuclease RuvC [K01159; EC 3.1.21.10]
* BDW_08640: ATP-dependent DNA helicase RecG [K03655; EC 5.6.2.4]
* BDW_00010: DNA polymerase III, beta subunit [K02338; EC 2.7.7.7]
* BDW_13525: DNA polymerase III gamma and tau subunits [K02343; EC 2.7.7.7]
* BDW_04965: DNA polymerase III, delta subunit [K02340; EC 2.7.7.7]
* BDW_03600: DNA polymerase III delta' subunit [K02341; EC 2.7.7.7]
* BDW_07915: DNA polymerase III subunit epsilon [K02342; EC 2.7.7.7]
* BDW_11880: DNA polymerase III alpha subunit [K02342; EC 2.7.7.7]
* BDW_14075: DNA polymerase III alpha subunit [K02342; EC 2.7.7.7]
* BDW_13805: primosomal replication factor Y [K04066; EC 5.6.2.4]
